KBase model GCF_000757825.1: Porphyrin and chlorophyll metabolism
Organism: Cedecea neteri
22 reactions and 14 genes.
The model file names no subsystems; reactions are grouped by the subsystem or pathway that their identifiers have in BiGG, VMH, KEGG or MetaCyc, so a group may be only a fragment of its pathway.

- 4 H+ + UroporphyrinogenI <=> 4 CO2 + CoproporphyrinogenI in the cytosol. Uroporphyrinogen I carboxy-lyase (EC 4.1.1.37), encoded by JT31_RS10975.
- ATP + H+ + Cob(I)yrinate diamide <=> Triphosphate + Adenosyl cobyrinate diamide in the cytosol. ATP:cob(I)yrinic acid-a,c-diamide Cobeta-adenosyltransferase (EC 2.5.1.17), encoded by JT31_RS00090.
- ATP + H+ + Cobinamide <=> Triphosphate + Adenosyl cobinamide in the cytosol. ATP:cobinamide Cobeta-adenosyltransferase (EC 2.5.1.17), encoded by JT31_RS00090.
- GTP + Adenosyl cobinamide => GDP + H+ + Adenosyl cobinamide phosphate in the cytosol. rxn04413 (EC 2.7.1.156), no gene assigned.
- GTP + Adenosyl cobinamide phosphate => PPi + H+ + Adenosylcobinamide-GDP in the cytosol. Adenosyl cobinamide phosphate guanyltransferase (EC 2.7.7.62), no gene assigned.
- alpha-Ribazole + Adenosylcobinamide-GDP => H+ + GMP + Calomide in the cytosol. Adenosylcobalamin 5'-phosphate synthase (EC 2.7.8.26), no gene assigned.
- 2 5-Aminolevulinate => 2 H2O + H+ + Porphobilinogen in the cytosol. 5-aminolevulinate hydro-lyase (adding 5-aminolevulinate and cyclizing; porphobilinogen-forming) (EC 4.2.1.24), encoded by JT31_RS11185.
- H2O + 4 Porphobilinogen => 4 NH3 + Hydroxymethylbilane in the cytosol. porphobilinogen:(4-[2-carboxyethyl]-3-[carboxymethyl]pyrrol-2-yl)methyltransferase (hydrolysing) (EC 2.5.1.61, 4.3.1.8), encoded by JT31_RS11345.
- Hydroxymethylbilane <=> H2O + UroporphyrinogenIII in the cytosol. Hydroxymethylbilane hydro-lyase(cyclizing) (EC 4.2.1.75), encoded by JT31_RS11350.
- 4 H+ + UroporphyrinogenIII <=> 4 CO2 + CoproporphyrinogenIII in the cytosol. Uroporphyrinogen-III carboxy-lyase (EC 4.1.1.37), encoded by JT31_RS10975.
- 2 S-Adenosyl-L-methionine + CoproporphyrinogenIII <=> 2 CO2 + 2 L-Methionine + ProtoporphyrinogenIX + 2 5'-Deoxyadenosine in the cytosol. coproporphyrinogen-III:S-adenosyl-L-methionine oxidoreductase(decarboxylating) (EC 1.3.98.3, 1.3.99.22), encoded by JT31_RS12080.
- O2 + 2 H+ + CoproporphyrinogenIII <=> 2 H2O + 2 CO2 + ProtoporphyrinogenIX in the cytosol. Coproporphyrinogen:oxygen oxidoreductase(decarboxylating) (EC 1.3.3.3), encoded by JT31_RS18215.
- 5-Aminolevulinate <=> L-Glutamate1-semialdehyde in the cytosol. (S)-4-Amino-5-oxopentanoate 4,5-aminomutase (EC 5.4.3.8), encoded by JT31_RS08295.
- NADPH + H+ + L-Glutamyl-tRNA-Glu <=> NADP + L-Glutamate1-semialdehyde + tRNA-Glu in the cytosol. L-glutamate-semialdehyde: NADP+ oxidoreductase(L-glutamyl-tRNA(Glu)-forming) (EC 1.2.1.70), encoded by JT31_RS22325.
- ATP + L-Glutamate + tRNA-Glu => PPi + AMP + H+ + L-Glutamyl-tRNA-Glu in the cytosol. L-Glutamate:tRNA(Glu) ligase (AMP-forming) (EC 6.1.1.17, 6.1.1.24), encoded by JT31_RS18350.
- 2 H+ + Siroheme <=> Sirohydrochlorin + Fe2+ in the cytosol. S-Adenosyl-L-methionine:uroporphyrin-III C-methyltransferase (EC 4.99.1.4), encoded by JT31_RS13760.
- O2 + 4 H+ + 4 Fe2+ <=> 2 H2O + 4 fe3 in the cytosol. Fe(II):oxygen oxidoreductase (EC 1.16.3.1), encoded by JT31_RS05375.
- Protoporphyrin + Fe2+ <=> Heme + 2 H+ in the cytosol. protoheme ferro-lyase (protoporphyrin-forming) (EC 4.99.1.1), encoded by JT31_RS17880.
- H2O + Heme + Farnesyldiphosphate <=> PPi + H+ + hemeO in the cytosol. protoheme IX farnesyltransferase (EC 2.5.1.-), encoded by JT31_RS07295.
- Nicotinate ribonucleotide + Dimethylbenzimidazole => H+ + Niacin + alpha-Ribazole 5'-phosphate in the cytosol. Nicotinate-nucleotide:dimethylbenzimidazole phospho-D-ribosyltransferase (EC 2.4.2.21), no gene assigned.
- H2O + alpha-Ribazole 5'-phosphate => Phosphate + alpha-Ribazole in the cytosol. alpha-ribazole 5-phosphate phosphatase (EC 3.1.3.73), no gene assigned.
- NAD + Precorrin 2 => NADH + 2 H+ + Sirohydrochlorin in the cytosol. S-Adenosyl-L-methionine:uroporphyrin-III C-methyltransferase (EC 1.3.1.76), no gene assigned.